MetaCyc:NAD de novo biosynthesis I in an organism or community that the file does not name
Subsystem of Model Exported from COBRA Toolbox (emilpaulitz/PCM), a genome-scale metabolic model of an organism or community that the file does not name. It holds 6 reactions and 6 genes.

- O2, oxygen + Aspartate => Hydrogen peroxide + iminoaspartate in the chloroplast. L-aspartate:oxygen oxidoreductase (EC 1.4.3.16), encoded by lcl_NC_052354.1_prot_XP_038890825.1_512.
- Dihydroxyacetone phosphate + iminoaspartate => 2 H2O, water + Orthophosphate + H+, proton + quinolinate in the chloroplast. Quinolinate synthase (EC 2.5.1.72), no gene assigned. KEGG R04292.
- H2O, water + Adenosine 5-triphosphate + Glutamine + Deamino-NAD+ => NAD+ + Diphosphate, Pyrophosphate + Adenosine 5-monophosphate + Glutamate + H+, proton in the chloroplast. deamido-NAD+:L-glutamine amido-ligase (AMP-forming) (EC 6.3.5.1), encoded by Potri.003G143700 or Potri.001G087400. Evidence and GPR from Uniprot or BRENDA
- 2 H+, proton + 5-Phosphoribosyl 1-pyrophosphate + quinolinate => CO2, carbon dioxide + Diphosphate, Pyrophosphate + Nicotinic acid ribonucleotide in the chloroplast. quinolinic acid phosphoribosyltransferase (EC 2.4.2.19), no gene assigned. KEGG R03348.
- Adenosine 5-triphosphate + H+, proton + Nicotinic acid ribonucleotide => Diphosphate, Pyrophosphate + Deamino-NAD+ in the chloroplast. ATP:nicotinamide-nucleotide adenylyltransferase (EC 2.7.7.1, 2.7.7.18), encoded by Potri.005G032300 or Potri.013G021900 or Potri.T047200. Evidence and GPR from Uniprot or BRENDA
- Adenosine 5-triphosphate + Ammonia + Deamino-NAD+ => NAD+ + Diphosphate, Pyrophosphate + Adenosine 5-monophosphate + H+, proton in the chloroplast. deamido-NAD+:ammonia ligase (AMP-forming) (EC 6.3.1.5, 6.3.5.1), encoded by unknown gene. Evidence and GPR from Uniprot or BRENDA